# Cardiolipin Biosynthesis CL(10:0/14:1(11Z)/18:1(11Z)/26:1(11Z)) (SMP0003605, PW004403)

Organism: Saccharomyces cerevisiae
Category: Metabolite Pathway / Metabolic

## Reactions
1. Hydrogen Ion + Glycerone phosphate + NADPH => NADP + Glycerol 3-phosphate
2. (2E)-Hexadecenoyl-CoA + Glycerol 3-phosphate => Coenzyme A + 1-palmitoylglycerol 3-phosphate; catalyst: Glycerol-3-phosphate O-acyltransferase (GPT2, SCT1)
3. Palmityl-CoA + 1-palmitoylglycerol 3-phosphate => Coenzyme A + PA(10:0/14:1(11Z)); catalyst: oleoyl-CoA: lysophosphatidate acyltransferase (LOA1, ALE1, TGL4, SLC1, TGL5)
4. Transport: PA(10:0/14:1(11Z)) [Endoplasmic Reticulum] => PA(10:0/14:1(11Z)) [Mitochondrial Outer Membrane]; transporter: ERMES COMPLEX (MMM1, MDM12, MDM10, MDM34)
5. Transport: PA(10:0/14:1(11Z)) [Mitochondrial Outer Membrane] => PA(10:0/14:1(11Z)) [Inner Membrane]; transporter: Ups1/Mdm35p heterodimer (UPS1, MDM35)
6. Cytidine triphosphate + Hydrogen Ion + PA(10:0/14:1(11Z)) => CDP-DG(10:0/14:1(11Z)) + Pyrophosphate; catalyst: Phosphatidate cytidylyltransferase (CDS1, TAM41); EC 2.7.7.41
7. CDP-DG(10:0/14:1(11Z)) + Glycerol 3-phosphate => Cytidine monophosphate + PGP(16:0/16:0) + Hydrogen Ion; catalyst: CDP-diacylglycerol--glycerol-3-phosphate 3-phosphatidyltransferase (PGS1); EC 2.7.8.5
8. Water + PGP(16:0/16:0) => PG(16:0/16:0) + Phosphate; catalyst: Phosphatidylglycerophosphatase GEP4, mitochondrial (GEP4); EC 3.1.3.27
9. PG(16:0/16:0) + CDP-DG(18:1(11Z)/26:1(11Z)) => Cytidine monophosphate + Hydrogen Ion + CL(10:0/14:1(11Z)/18:1(11Z)/26:1(11Z)); catalyst: Cardiolipin synthase (CMP-forming) (CRD1); EC 2.7.8.41
10. CL(10:0/14:1(11Z)/18:1(11Z)/26:1(11Z)) => CL(10:0/14:1(11Z)/18:1(11Z)/26:1(11Z)) (the change is not specified)
11. CL(10:0/14:1(11Z)/18:1(11Z)/26:1(11Z)) => 1-MLCL(0:0/16:0/16:0/16:0); catalyst: lipase Cldp1 (CENPK1137D_3078)
12. 1-MLCL(0:0/16:0/16:0/16:0) => 2-MLCL(16:0/16:0/16:0/0:0)
13. 2-MLCL(16:0/16:0/16:0/0:0) => 2-MLCL(16:0/16:0/16:0/0:0) (the change is not specified)
14. 2-MLCL(16:0/16:0/16:0/0:0) => CL(10:0/14:1(11Z)/18:1(11Z)/26:1(11Z)); catalyst: transacylase Taz1p (CENPK1137D_1833)

## Proteins
Glycerol-3-phosphate O-acyltransferase 2 (GPT2, P36148); Glycerol-3-phosphate O-acyltransferase 1 (SCT1, P32784); acyl-CoA:lyso-phospholipid acyltransferase (ALE1, Q08548); Probable 1-acyl-sn-glycerol-3-phosphate acyltransferase (SLC1, P33333); Lipase 4 (TGL4, P36165); Lysophosphatidic acid:oleoyl-CoA acyltransferase 1 (LOA1, Q06508); Lipase 5 (TGL5, Q12043); CDP-diacylglycerol--glycerol-3-phosphate 3-phosphatidyltransferase (PGS1, P25578); Phosphatidate cytidylyltransferase, mitochondrial (TAM41, P53230); Phosphatidylglycerophosphatase GEP4, mitochondrial (GEP4, P38812); Protein UPS1, mitochondrial (UPS1, Q05776); Mitochondrial distribution and morphology protein 34 (MDM34, P53083); Phosphatidate cytidylyltransferase (CDS1, P38221); Mitochondrial distribution and morphology protein 35 (MDM35, O60200); Maintenance of mitochondrial morphology protein 1 (MMM1, P41800); Mitochondrial distribution and morphology protein 10 (MDM10, P18409); Mitochondrial distribution and morphology protein 12 (MDM12, Q92328); Cardiolipin synthase (CMP-forming) (CRD1, Q07560); lipase Cldp1 (CENPK1137D_3078, N1P9W4); transacylase Taz1p (CENPK1137D_1833, N1NWI7)

## Metabolites
(2E)-Hexadecenoyl-CoA; 1-MLCL(0:0/16:0/16:0/16:0); 1-palmitoylglycerol 3-phosphate; 2-MLCL(16:0/16:0/16:0/0:0); CDP-DG(10:0/14:1(11Z)); CDP-DG(18:1(11Z)/26:1(11Z)); CL(10:0/14:1(11Z)/18:1(11Z)/26:1(11Z)); Coenzyme A; Cytidine monophosphate; Cytidine triphosphate; Glycerol 3-phosphate; Glycerone phosphate; Hydrogen Ion; NADP; NADPH; PA(10:0/14:1(11Z)); PG(16:0/16:0); PGP(16:0/16:0); Palmityl-CoA; Phosphate; Pyrophosphate; Water

## Summary
The biosynthesis of cardiolipin (CL) begins in the endoplasmic reticulum. Glycerone phosphate interacts with an NADPH resulting in the release of NADP and glycerol 3-phosphate. Glycerol 3-phosphate reacts with glycerol-3-phosphate O-acyltransferase resulting in the release of 1-acyl-sn-glycerol 3-phosphate (lysophosphatidic acid or LysoPA). The resulting compound reacts with an acyl-CoA via lysophosphatidate acyltransferase, resulting in the release of a phosphatidic acid (PA or 1,2-diacyl-sn-glycerol 3-phosphate). Phosphatidic acid is transported to the mitochondrial outer membrane. Once in, it gets transported into the mitochondrial inner membrane. The phosphatidic acid reacts with cytidine triphosphate through a phosphatidate cytidyltransferase resulting in the release of a CDP-diacylglycerol (CDP-DG). The resulting compound reacts with a glycerol 3-phosphate through a CDP-diacylglycerol-glycerol-3-phosphate 3-phosphatidyltransferase resulting in the release of cytidine monophosphate and phosphatidylglycerophosphate (PGP). PGP reacts with phosphatidylglycerophosphatase GEP4 resulting in the release of phosphatidylglycerol (PG). PG reacts with a CDP-DG through a cardiolipin synthase resulting in the release of CL and cytidine monophosphate. Cardiolipin remodelling begins with the removal of an acyl chain to form 1-monolysocardiolipin (1-MLCL) via the lipase Cld1p. This is followed by the enzyme Taz1p transferring an acyl chain from a phospholipid (e.g. phosphatidylcholine) to reform cardiolipin.

## References
PMID 8196651, PMID 7961476, PMID 15210723, PMID 7476212, PMID 8789261, PMID 9169874, PMID 11544256, PMID 8196765, PMID 24374639, PMID 7608137, PMID 1332308, PMID 8972579, PMID 8203164